One subsystem of AH_model (Danielmoraisg/Master-degree), a genome-scale metabolic model of an organism or community that the file does not name: 7 reactions and 11 genes.

- C00001 + C00003_NAD+ + C04076_L-2-Aminoadipate 6-semialdehyde <-> C00004_NADH + C00080_H+ + C00956_L-2-Aminoadipate in the cytoplasmic. R03102 C3 (L-2-Aminoadipate6-semialdehyde+NAD++H2O<=>L-2-Aminoadipate+NADH+H+) (EC 1.2.1.31), encoded by LYS2_KLLA0B09218g.
- C00001 + C00006_NADP+ + C04076_L-2-Aminoadipate 6-semialdehyde <-> C00005_NADPH + C00080_H+ + C00956_L-2-Aminoadipate in the cytoplasmic. R03103 C3 (L-2-Aminoadipate6-semialdehyde+NADP++H2O<=>L-2-Aminoadipate+NADPH+H+) (EC 1.2.1.31), encoded by LYS2_KLLA0B09218g.
- C00026_2-Oxoglutarate + C03793_N6,N6,N6-Trimethyl-L-lysine + C00007_Oxygen -> C00011 + C01259_3-Hydroxy-N6,N6,N6-trimethyl-L-lysine + C00042_Succinate in the cytoplasmic. R03451 C3 (N6,N6,N6-Trimethyl-L-lysine+2-Oxoglutarate+Oxygen=>3-Hydroxy-N6,N6,N6-trimethyl-L-lysine+Succinate+CO2) (EC 1.14.11.8), encoded by TMLHE_KLULA_KLLA0A10945g.
- C00322_2-Oxoadipate + C15972_Enzyme N6-(lipoyl)lysine -> C00011 + C06157_[Dihydrolipoyllysine-residue succinyltransferase] S-glutaryldihydrolipoyllysine in the mitochondrial. R01940 C4 (2-Oxoadipate+EnzymeN6-(lipoyl)lysine=>[Dihydrolipoyllysine-residuesuccinyltransferase]S-glutaryldihydrolipoyllysine+CO2) (EC 1.2.4.2), encoded by KGD1_KLULA_KLLA0F04477g.
- C15973_Enzyme N6-(dihydrolipoyl)lysine + C00527_Glutaryl-CoA <-> C00010_CoA + C06157_[Dihydrolipoyllysine-residue succinyltransferase] S-glutaryldihydrolipoyllysine in the mitochondrial. R02571 C4 (Glutaryl-CoA+EnzymeN6-(dihydrolipoyl)lysine<=>CoA+[Dihydrolipoyllysine-residuesuccinyltransferase]S-glutaryldihydrolipoyllysine) (EC 2.3.1.61), encoded by KGD2_KLULA_KLLA0D16522g.
- C00019_S-Adenosyl-L-methionine + C02188_Protein lysine <-> C05544_Protein N6-methyl-L-lysine + C00021_S-Adenosyl-L-homocysteine in the cytoplasmic. R03875 C3 (Proteinlysine+S-Adenosyl-L-methionine<=>ProteinN6-methyl-L-lysine+S-Adenosyl-L-homocysteine) (EC 2.1.1.43, 2.1.1.59, 2.1.1.60), encoded by CTM1_KLLA0E21407g or DOT1_KLLA0B01287g or SET1_KLLA0F24134g or SET2_KLLA0A06600g or SET5_KLLA0A10241g or SET6_KLULA_KLLA0C09944g or SET7_KLULA_KLLA0A07084g.
- C05544_Protein N6-methyl-L-lysine + C00019_S-Adenosyl-L-methionine <-> C05545_Protein N6,N6-dimethyl-L-lysine + C00021_S-Adenosyl-L-homocysteine in the cytoplasmic. R04866 C3 (S-Adenosyl-L-methionine+ProteinN6-methyl-L-lysine<=>S-Adenosyl-L-homocysteine+ProteinN6,N6-dimethyl-L-lysine) (EC 2.1.1.43, 2.1.1.59, 2.1.1.60), encoded by CTM1_KLLA0E21407g or DOT1_KLLA0B01287g or SET1_KLLA0F24134g or SET2_KLLA0A06600g or SET5_KLLA0A10241g or SET6_KLULA_KLLA0C09944g or SET7_KLULA_KLLA0A07084g.

Subsystem: Lysine degradation